AGORA2 Mycoplasma pneumoniae PI 1428: Vitamin A metabolism
Organism: Mycoplasma pneumoniae PI 1428
3 reactions and 2 genes.
Reactions are grouped by the subsystem they have in other AGORA2 strains.

- All-trans-Retinol <-> 11-cis-retinol in the cytoplasm. Retinol Isomerase (11-Cis) (EC 5.2.1.7), encoded by tpiA.
- Palmitoyl-CoA (n-C16:0CoA) + 11-cis-retinol <-> 11-Cis-Retinyl-Palmitate + CoA in the cytoplasm. Long-Chain-Alcohol O-Fatty-Acyltransferase (EC 2.3.1.75, 2.3.1.76, 2.3.1.135), encoded by C897_RS02445.
- Acyl coenzyme A + All-trans-Retinol <-> Retinyl Ester + CoA + H+ in the cytoplasm. Acyl-CoA:retinol O-acyltransferase, encoded by C897_RS02445.

Genes: C897_RS02445, tpiA